One subsystem of 525284.18 (emmamglass/Gardnerella_Pangenome), a genome-scale metabolic model of Gardnerella vaginalis ATCC 14019: 13 reactions and 12 genes.
The model file names no subsystems; reactions are grouped by the subsystem or pathway that their identifiers have in BiGG, VMH, KEGG or MetaCyc, so a group may be only a fragment of its pathway.
Identifiers like pmai:CF386_10915 are KEGG genes, often of other species, which seem to stand in for this genome's matching genes.

1. Udp-4-Deoxy-4-Formamido-L-Arabinose:Undecaprenyl-Phosphate 4-Deoxy-4-Formamido-L-Arabinosyltransferase, EC 2.4.2.-, 2.7.8.30
   Undecaprenylphosphate + UDP-L-Ara4FN + H+ <-> Undecaprenyl phosphate alpha-L-Ara4FN + UDP  (cytosol)
   Genes: pmai:CF386_10915

2. N-Acetyl-D-glucosamine-6-phosphate amidohydrolase, EC 3.5.1.25
   N-Acetyl-D-glucosamine 6-phosphate + H2O <-> Acetate + D-Glucosamine phosphate  (cytosol)
   Genes: gvg:HMPREF0421_20182

3. D-Glucosamine-6-Phosphate Aminohydrolase (Ketol Isomerizing), EC 3.5.99.6
   H2O + D-Glucosamine phosphate <-> NH3 + 6-O-phosphonato-beta-D-fructofuranose  (cytosol)
   Genes: gvh:HMPREF9231_0060

4. Phosphoglucosamine Mutase, EC 5.4.2.10
   D-Glucosamine phosphate <-> D-Glucosamine1-phosphate  (cytosol)
   Genes: gvg:HMPREF0421_20430

5. Glucosamine-1-Phosphate N-Acetyltransferase, EC 2.3.1.157
   D-Glucosamine1-phosphate + Acetyl-CoA -> CoA + H+ + N-Acetyl-D-glucosamine1-phosphate  (cytosol)
   Genes: gvg:HMPREF0421_20975

6. Udp-N-Acetylglucosamine Diphosphorylase, EC 2.7.7.23
   N-Acetyl-D-glucosamine1-phosphate + UTP <-> PPi + UDP-N-acetylglucosamine  (cytosol)
   Genes: gvg:HMPREF0421_20975

7. Phosphoenolpyruvate:Udp-N-Acetyl-D-Glucosamine 1-Carboxyvinyl-Transferase, EC 2.5.1.7
   UDP-N-acetylglucosamine + Phosphoenolpyruvate -> UDP-N-acetylglucosamine enolpyruvate + Phosphate  (cytosol)
   Genes: gvh:HMPREF9231_1225

8. UDP-N-acetylmuramate:NADP+ oxidoreductase, EC 1.1.1.158, 1.3.1.98
   UDP-MurNAc + NADP <-> NADPH + H+ + UDP-N-acetylglucosamine enolpyruvate  (cytosol)
   Genes: gvg:HMPREF0421_21297

9. UDP-N-acetylmuramate:NADP+ oxidoreductase, EC 1.1.1.158, 1.3.1.98
   UDP-MurNAc + NAD <-> NADH + H+ + UDP-N-acetylglucosamine enolpyruvate  (cytosol)
   Genes: gvg:HMPREF0421_21297

10. N-Acetyl-D-glucosamine 6-phosphate 2-epimerase, EC 5.1.3.9
   N-Acetyl-D-glucosamine 6-phosphate <-> N-Acetylmannosamine 6-phosphate  (cytosol)
   Genes: gvg:HMPREF0421_20175

11. [1,4-(N-Acetyl-beta-D-glucosaminyl)]n glycanohydrolase, EC 3.2.1.14
   H2O <-> N-Acetyl-D-glucosaminide  (cytosol)
   Genes: roc:HF520_08005

12. [1,4-(N-Acetyl-beta-D-glucosaminyl)]n glycanohydrolase, EC 3.2.1.14
   H2O -> N-Acetyl-beta-D-glucosamine  (cytosol)
   Genes: roc:HF520_08005

13. chitobiose N-acetylglucosaminohydrolase, EC 3.2.1.52
   Chitobiose + H2O <-> 2 N-Acetyl-beta-D-glucosamine  (cytosol)
   Genes: acel:acsn021_26320 or vig:BKP57_05100 or gdj:Gdia_1396

Subsystem: Amino sugar and nucleotide sugar metabolism